Streptococcus_pyogenes_M1_GAS_SEED_model (yw595/SEED): Coenzyme A Biosynthesis
Organism: Streptococcus pyogenes M1 GAS
7 reactions and 6 genes.
The model file names no subsystems; reactions are grouped by the subsystem or pathway that their identifiers have in BiGG, VMH, KEGG or MetaCyc, so a group may be only a fragment of its pathway.

1. ATP:pantothenate 4'-phosphotransferase (rxn12510), EC 2.7.1.33
   ATP + PAN <-> ADP + 4-phosphopantothenate  (cytosol)
   Genes: peg.946

2. (R)-4'-Phosphopantothenate:L-cysteine ligase (rxn12512), EC 6.3.2.5
   ATP + L-Cysteine + 4-phosphopantothenate -> PPi + AMP + (R)-4'-Phosphopantothenoyl-L-cysteine  (cytosol)
   Genes: peg.936

3. N-[(R)-4'-Phosphopantothenoyl]-L-cysteine carboxy-lyase (rxn02341), EC 4.1.1.36
   H+ + (R)-4'-Phosphopantothenoyl-L-cysteine -> CO2 + Phosphopantetheine  (cytosol)
   Genes: peg.936 and peg.937

4. ATP:pantetheine-4'-phosphate adenylyltransferase (rxn02175), EC 2.7.7.3
   ATP + Phosphopantetheine <-> PPi + Dephospho-CoA  (cytosol)
   Genes: peg.1187

5. ATP:dephospho-CoA 3'-phosphotransferase (rxn00100), EC 2.7.1.24
   ATP + Dephospho-CoA -> ADP + CoA  (cytosol)
   Genes: peg.355

6. phosphopantothenate-cysteine ligase (rxn09177), EC 6.3.2.5
   CTP + L-Cysteine + 4-phosphopantothenate -> PPi + CMP + (R)-4'-Phosphopantothenoyl-L-cysteine  (cytosol)
   Genes: peg.936

7. (R)-Pantoate:NADP+ 2-oxidoreductase (rxn01790), EC 1.1.1.169
   NADP + Pantoate <-> NADPH + H+ + 2-Dehydropantoate  (cytosol)
   Genes: peg.636